Path2Models BMID000000142587: Histidine metabolism
Organism: Francisella cf. novicida (strain 3523)
2 reactions and 2 genes.
The model assigns no subsystems; reactions are grouped by the KEGG pathway of their KEGG reaction, so a group may be only a fragment of its pathway. Arrows are two-way because the pipeline did not curate directions.

1. L-histidine carboxy-lyase (histamine-forming) (MNXR2964_i), EC 4.1.1.22, 4.1.1.28
   H(+) + L-histidine zwitterion ⇌ CO(2) + histaminium  (intracellular)
   Genes: FN3523_0651

2. N-Formyl-L-aspartate amidohydrolase (MNXR6633_i), EC 3.5.1.15, 3.5.1.8
   H2O + N-formyl-L-aspartate(2-) ⇌ formate + L-aspartate(1-)  (intracellular)
   Genes: FN3523_1806